One subsystem of Clostridium nexile DSM 1787 (cgj-tang/MAMBO_MCMC_run), a genome-scale metabolic model of [Clostridium] nexile DSM 1787: 3 reactions and 2 genes.
The model file names no subsystems; reactions are grouped by the subsystem or pathway that their identifiers have in BiGG, VMH, KEGG or MetaCyc, so a group may be only a fragment of its pathway.

1. phosphoserine transaminase, EC 2.6.1.52
   3-phosphonatooxypyruvate(3-) + L-glutamate(1-) => 2-Oxoglutarate + O-Phospho-L-serine  (cytosol)
   Genes: 500632.7.peg.1236 [g447]

2. phosphoserine phosphatase (L-serine), EC 3.1.3.3
   H2O + O-Phospho-L-serine => phosphate + L-serine  (cytosol)

3. glycine hydroxymethyltransferase, reversible, EC 2.1.2.1
   L-serine + 5,6,7,8-Tetrahydrofolate <=> Glycine + H2O + 5,10-Methylenetetrahydrofolate  (cytosol)
   Genes: 500632.7.peg.3753 [g242]

Genes: 500632.7.peg.3753, 500632.7.peg.1236

Subsystem: Glycine and Serine Metabolism